Reactions with no subsystem in Lactococcus cremoris subsp. cremoris MG1363
Subsystem of MG1363_20190628 (pcLactis), a genome-scale metabolic model of Lactococcus cremoris subsp. cremoris MG1363. It holds 42 reactions and 36 genes.

reaction | equation | compartment | EC | gene rule | PMID
ammonia transport via free diffusion | Ammonia [extracellular space] <-> Ammonia [cytosol] | several | - | - | -
Tripeptide (LalaDgluMdap) transport via ABC system (periplasm) | L-alanine-D-glutamate-meso-2,6-diaminoheptanedioate [extracellular space] + H2O [cytosol] + ATP [cytosol] -> L-alanine-D-glutamate-meso-2,6-diaminoheptanedioate [cytosol] + Phosphate [cytosol] + ADP [cytosol] + H [cytosol] | several | - | dppF | -
Murein D,D-carboxypeptidase (murein5px4px4p) (periplasm) | Three disacharide linked murein units (pentapeptide crosslinked tetrapeptide (A2pm->D-ala) tetrapeptide corsslinked tetrapeptide (A2pm->D-ala)) (middle of chain) + H2O -> D-Alanine + Three disacharide linked murein units (tetrapeptide crosslinked tetrapeptide (A2pm->D-ala) & tetrapeptide corsslinked tetrapeptide (A2pm->D-ala)) (middle of chain) | extracellular space | 3.4.16.4 | dacA | -
isochorismate synthase | Chorismate <-> Isochorismate | cytosol | 5.4.4.2 | menF | -
methanethiol diffusion | Methanethiol [extracellular space] <-> Methanethiol [cytosol] | several | - | - | -
Magnesium (Mg+2) CorA MIT transport | Magnesium [cytosol] <-> Magnesium [extracellular space] | several | - | llmg_1267 or llmg_0628 or llmg_1533 or llmg_0661 | -
Methionyl tRNA formyltransferase | L Methionyl tRNA Met + 10_Formyltetrahydrofolate -> N Formylmethionyl tRNA + 5 6 7 8 Tetrahydrofolate | cytosol | 2.1.2.9 | fmt | -
biomass reaction for estimating atpm | 0.00329 RNA biosynthesis lactis + 9.6e-05 diglucosyl 1 2 diacylglycerol + 0.00015 Lipoteichoic acid n16 with 0 38 ala and 062 gal + 0.002 NAD+ + 1.3e-05 1 lysyl phosphatidyl glycerol lactis specific + 0.00074 DNA composition lactis specific + 0.0064 Polysaccharide units Lactis specific + 0.0002 Undecaprenyl_diphosphate + 1e-15 ADP + 0.004201 Protein for biomass lactis specific v3 + 1.3e-05 monoglucosyl 1 2 diacylglycerol + 1e-15 Phosphate + 0.119 peptidoglycan + 0.000138 Cardiolipin lactis specific + 6.1e-05 Phospatidylglycerol Lactis specific + 1e-15 H2O + 1e-05 Thiamine_diphosphate + 1e-15 H + 1e-15 ATP + 0.0002 Coenzyme_A + 1e-05 5 6 7 8 Tetrahydrofolate -> | cytosol | - | - | - Closed in the default model.
Arsenate efflux ATPase transporter | H2O [cytosol] + Arsenate [cytosol] + ATP [cytosol] -> Phosphate [cytosol] + ADP [cytosol] + H [extracellular space] + Arsenate [extracellular space] | several | - | arsA | -
Murein D,D-carboxypeptidase (murein5px4p) (periplasm) | Two disacharide linked murein units, pentapeptide crosslinked tetrapeptide (A2pm->D-ala) (middle of chain) + H2O -> D-Alanine + Two disacharide linked murein units, tetrapeptide corsslinked tetrapeptide (A2pm->D-ala) (middle of chain) | extracellular space | 3.4.16.4 | dacA | -
Glucose transport proton symport | D-Glucose [extracellular space] + H [extracellular space] <-> D-Glucose [cytosol] + H [cytosol] | several | - | glcU | -
Biotin transport via ABC system (ECF type II) | H2O [cytosol] + ATP [cytosol] + Biotin [extracellular space] -> Phosphate [cytosol] + Biotin [cytosol] + ADP [cytosol] + H [cytosol] | several | - | (ecfA1 and ecfA2 and ecfT and bioY2) or (ecfA1 and ecfA2 and ecfT and bioY) | -
riboflavin transport via ABC system (ECF type II) | Riboflavin [extracellular space] + H2O [cytosol] + ATP [cytosol] -> Phosphate [cytosol] + Riboflavin [cytosol] + ADP [cytosol] + H [cytosol] | several | - | ecfA1 and ecfA2 and ecfT and ribU | -
xanthine transport permease | Xanthine [extracellular space] <-> Xanthine [cytosol] | several | - | pyrP | -
CITR Lt6 | L_Citrulline [cytosol] <-> L Citrulline [extracellular space] | several | - | - | -
Deprotonation of dIMP: charge from -1 to -2 | dIMP <-> dIMP + H | cytosol | - | - | -
ATP maintenance requirment | H2O + ATP -> Phosphate + H + ADP | cytosol | 3.6.1.15, 3.6.1.3, 3.6.1.5, 3.6.1.8, 3.6.3.1, 3.6.3.10, 3.6.3.11, 3.6.3.12, 3.6.3.14, 3.6.3.15, 3.6.3.16, 3.6.3.17, 3.6.3.18, 3.6.3.19, 3.6.3.2, 3.6.3.20, 3.6.3.21, 3.6.3.22, 3.6.3.23, 3.6.3.24, 3.6.3.25, 3.6.3.26, 3.6.3.27, 3.6.3.28, 3.6.3.29, 3.6.3.3, 3.6.3.30, 3.6.3.31, 3.6.3.32, 3.6.3.33, 3.6.3.34, 3.6.3.35, 3.6.3.36, 3.6.3.37, 3.6.3.38, 3.6.3.39, 3.6.3.4, 3.6.3.40, 3.6.3.41, 3.6.3.42, 3.6.3.43, 3.6.3.44, 3.6.3.46, 3.6.3.47, 3.6.3.48, 3.6.3.49, 3.6.3.5, 3.6.3.50, 3.6.3.51, 3.6.3.52, 3.6.3.53, 3.6.3.54, 3.6.3.6, 3.6.3.7, 3.6.3.8, 3.6.3.9, 3.6.4.1, 3.6.4.10, 3.6.4.11, 3.6.4.12, 3.6.4.13, 3.6.4.2, 3.6.4.3, 3.6.4.4, 3.6.4.5, 3.6.4.6, 3.6.4.7, 3.6.4.8, 3.6.4.9 | - | -
Proton efflux ATPase | H2O [cytosol] + ATP [cytosol] -> Phosphate [cytosol] + H [extracellular space] + ADP [cytosol] | several | 3.6.3.48, 3.6.3.49, 3.6.3.51, 3.6.4.9, 3.6.3.53, 3.6.3.52, 3.6.4.8, 3.6.3.47, 3.6.3.42, 3.6.3.35, 3.6.3.36, 3.6.3.39, 3.6.3.41, 3.6.3.38, 3.6.3.37, 3.6.3.4, 3.6.3.40, 3.6.3.34, 3.6.3.46, 3.6.3.44, 3.6.3.27, 3.6.3.26, 3.6.3.43, 3.6.3.14, 3.6.3.3, 3.6.3.33, 3.6.3.29, 3.6.3.28, 3.6.3.30, 3.6.3.32, 3.6.3.31, 3.6.1.3, 3.6.3.24, 3.6.3.19, 3.6.3.25, 3.6.3.12, 3.6.3.18, 3.6.3.17, 3.6.3.15, 3.6.3.20, 3.6.3.23, 3.6.3.2, 3.6.1.15, 3.6.3.22, 3.6.3.21, 3.6.3.11, 3.6.1.5, 3.6.3.10, 3.6.3.1, 3.6.1.8, 3.6.4.7, 3.6.3.16, 3.6.4.6, 3.6.4.1, 3.6.4.5, 3.6.4.2, 3.6.3.9, 3.6.4.10, 3.6.4.13, 3.6.4.12, 3.6.4.11, 3.6.4.3, 3.6.4.4, 3.6.3.8, 3.6.3.5, 3.6.3.50, 3.6.3.7, 3.6.3.6, 3.6.3.54 | ctpE or llmg_1318 | -
Murein D,D-carboxypeptidase (murein5p5p) (periplasm) | Two linked disacharide pentapeptide murein units (uncrosslinked, middle of chain) + H2O -> D-Alanine + Two linked disacharide pentapeptide and tetrapeptide murein units (uncrosslinked, middle of chain) | extracellular space | 3.4.16.4 | dacA | -
Murein D,D-carboxypeptidase (murein5p4p) (periplasm) | Two linked disacharide pentapeptide and tetrapeptide murein units (uncrosslinked, middle of chain) + H2O -> D-Alanine + Two linked disacharide tetrapeptide murein units (uncrosslinked, middle of chain) | extracellular space | 3.4.16.4 | dacA | -
Tetrapeptide (LalaDgluMdapDala) transport via ABC system (periplasm) | H2O [cytosol] + L-alanine-D-glutamate-meso-2,6-diaminoheptanedioate-D-alanine [extracellular space] + ATP [cytosol] -> Phosphate [cytosol] + L-alanine-D-glutamate-meso-2,6-diaminoheptanedioate-D-alanine [cytosol] + ADP [cytosol] + H [cytosol] | several | - | dppF | -
L valine transport in via proton antiport | H [extracellular space] + L_Valine [cytosol] -> H [cytosol] + L_Valine [extracellular space] | several | - | azlC | -
3 deoxy D arabino heptulosonate 7 phosphate synthetase | D Erythrose 4 phosphate + H2O + Phosphoenolpyruvate -> 2 Dehydro 3 deoxy D arabino heptonate 7 phosphate + Phosphate | cytosol | 2.5.1.54 | aroF or aroH | -
Glycoaldehydye reversible transport | Glycolaldehyde [extracellular space] <-> Glycolaldehyde [cytosol] | several | - | - | -
glycerol 3 phosphate acyltransferase Lactis specific | 0.005 cis Tetradec 2 enoyl acyl carrier protein + 0.44 cis Octadec 2 enoyl acyl carrier protein + 0.03 cis Hexadec 2 enoyl acyl carrier protein + 0.13 cyclopropanoyl octadecanoyl acyl carrier protein + sn Glycerol 3 phosphate + 0.01 Octadecanoyl acyl carrier protein + 0.09 Tetradecanoyl acyl carrier protein + 0.295 Hexadecanoyl acyl carrier protein -> acyl carrier protein + 0.01 1 Acyl sn glycerol 3 phosphate lactis specific | cytosol | - | - | -
pyruvate reversible transport via proton symport | H [extracellular space] + Pyruvate [extracellular space] <-> Pyruvate [cytosol] + H [cytosol] | several | - | - | -
Galactose pts | Phosphoenolpyruvate [cytosol] + D_Galactose [extracellular space] <-> Pyruvate [cytosol] + D-Galactose 6-phosphate [cytosol] | several | - | (ptnD and ptnC and ptnAB and ptsI and ptsH) or (llmg_0963 and ptcA and ptcB and ptsI and ptsH) | -
Galactose 6-P phosphatase | D-Galactose 6-phosphate -> D_Galactose + Phosphate | cytosol | - | - | -
trehalose 6-phosphate phosphorylase | Phosphate + alpha alpha Trehalose 6 phosphate <-> beta D Glucose 1 phosphate + D Glucose 6 phosphate | cytosol | - | trePP | -
uracil transport permease | Uracil [extracellular space] <-> Uracil [cytosol] | several | - | pyrP | -
D gluconate transport via proton symport reversible | D_Gluconate [extracellular space] + H [extracellular space] <-> H [cytosol] + D_Gluconate [cytosol] | several | - | gntP | -
coproporphyrinogen oxidase | 2 H + Coproporphyrinogen_III + O2 -> 2 CO2 + Protoporphyrinogen_IX + 2 H2O | cytosol | 1.3.3.3 | hemN | -
L leucine transport in via proton antiport | L_Leucine [cytosol] + H [extracellular space] -> H [cytosol] + L_Leucine [extracellular space] | several | - | azlC | -
L methionine transport in via proton symport | L_Methionine [extracellular space] + H [extracellular space] -> H [cytosol] + L-Methionine [cytosol] | several | - | - | -
citrate synthase | Acetyl_CoA + H2O + Oxaloacetate <-> Citrate + H + Coenzyme_A | cytosol | 2.3.3.1, 2.3.3.16, 2.3.3.3 | gltA | -
L isoleucine transport in via proton antiport | L_Isoleucine [cytosol] + H [extracellular space] -> H [cytosol] + L_Isoleucine [extracellular space] | several | - | azlC | -
Murein D,D-carboxypeptidase (murein5p3p) (periplasm) | Two linked disacharide pentapeptide and tripeptide murein units (uncrosslinked, middle of chain) + H2O -> D-Alanine + Two linked disacharide tetrapeptide and tripeptide murein units (uncrosslinked, middle of chain) | extracellular space | 3.4.16.4 | dacA | -
Deoxyadenosine deaminase | H2O + H + Deoxyadenosine -> Deoxyinosine + Ammonium | cytosol | 3.5.4.4 | add | -
Protonation of r1p: charge from -2 to 0 | 2 H + alpha D Ribose 1 phosphate <-> alpha D Ribose 1 phosphate | cytosol | - | - | -
4 aminobutyrate transport inout via proton symport | H [extracellular space] + 4_Aminobutanoate [extracellular space] <-> 4_Aminobutanoate [cytosol] + H [cytosol] | several | - | - | -
Arsenite efflux ATPase transporter | H2O [cytosol] + Arsenite [cytosol] + ATP [cytosol] -> Phosphate [cytosol] + ADP [cytosol] + Arsenite [extracellular space] + H [extracellular space] | several | - | arsA | -
thiamine transport via ABC system (ECF type II) | R Pantothenate [extracellular space] + H2O [cytosol] + ATP [cytosol] -> Phosphate [cytosol] + R Pantothenate [cytosol] + ADP [cytosol] + H [cytosol] | several | - | ecfA1 and ecfA2 and panT and ecfT | -

Genes: dppF, dacA, menF, llmg_1267, llmg_0628, llmg_1533, llmg_0661, fmt, arsA, glcU, ecfA1, ecfA2, ecfT, bioY2, bioY, ribU, pyrP, ctpE, llmg_1318, azlC, aroF, aroH, trePP, gntP, hemN, ptnD, ptnC, ptnAB, ptsI, ptsH, llmg_0963, ptcA, ptcB, gltA, add, panT